# Inositol phosphate metabolism - Pectobacterium carotovorum subsp. carotovorum PC1
KEGG pathway pct00562
Organism: Pectobacterium carotovorum subsp. carotovorum PC1 (Prokaryotes > Bacteria > Enterobacteria > Pectobacterium)
Projected from a reference pathway through KEGG orthologs, so not all of it need apply to this organism.
Class: Metabolism > Carbohydrate metabolism

Reactions
- 1D-myo-Inositol 3-phosphate => myo-Inositol. 1D-myo-Inositol 3-phosphate + H2O <=> myo-Inositol + Orthophosphate (R01187, EC 3.1.3.25). Catalysed by myo-inositol-1(or 4)-monophosphatase: PC1_3034.
- Inositol 1-phosphate => myo-Inositol. Inositol 1-phosphate + H2O <=> myo-Inositol + Orthophosphate (R01185, EC 3.1.3.25). Catalysed by myo-inositol-1(or 4)-monophosphatase: PC1_3034.
- myo-Inositol <=> 2,4,6/3,5-Pentahydroxycyclohexanone. myo-Inositol + NAD+ <=> 2,4,6/3,5-Pentahydroxycyclohexanone + NADH + H+ (R01183, EC 1.1.1.18). Catalysed by myo-inositol 2-dehydrogenase / D-chiro-inositol 1-dehydrogenase: PC1_1336.
- 2,4,6/3,5-Pentahydroxycyclohexanone <=> 3D-3,5/4-Trihydroxycyclohexane-1,2-dione. 2,4,6/3,5-Pentahydroxycyclohexanone <=> 3D-3,5/4-Trihydroxycyclohexane-1,2-dione + H2O (R02782, EC 4.2.1.44). Catalysed by inosose dehydratase: PC1_1342.
- 3D-3,5/4-Trihydroxycyclohexane-1,2-dione => 5-Deoxy-D-glucuronate. 3D-3,5/4-Trihydroxycyclohexane-1,2-dione + H2O <=> 5-Deoxy-D-glucuronate (R08603, EC 3.7.1.22). Catalysed by 3D-(3,5/4)-trihydroxycyclohexane-1,2-dione acylhydrolase (decyclizing): PC1_1335.
- 5-Deoxy-D-glucuronate <=> 2-Deoxy-5-keto-D-gluconic acid (R08503, EC 5.3.1.30). Catalysed by 5-deoxy-glucuronate isomerase: PC1_1343.
- 2-Deoxy-5-keto-D-gluconic acid => 2-Deoxy-5-keto-D-gluconic acid 6-phosphate. 2-Deoxy-5-keto-D-gluconic acid + ATP <=> 2-Deoxy-5-keto-D-gluconic acid 6-phosphate + ADP (R05661, EC 2.7.1.92). Catalysed by 5-dehydro-2-deoxygluconokinase: PC1_1341.
- 3-Oxopropanoate => Acetyl-CoA. 3-Oxopropanoate + CoA + NAD+ <=> Acetyl-CoA + CO2 + NADH + H+ (R00705, EC 1.2.1.18, 1.2.1.27). Catalysed by malonate-semialdehyde dehydrogenase (acetylating) / methylmalonate-semialdehyde dehydrogenase: PC1_1334.
- 3-Oxopropanoate => Acetyl-CoA. 3-Oxopropanoate + CoA + NADP+ <=> Acetyl-CoA + CO2 + NADPH + H+ (R00706, EC 1.2.1.18). Catalysed by malonate-semialdehyde dehydrogenase (acetylating) / methylmalonate-semialdehyde dehydrogenase: PC1_1334.
- Glycerone phosphate => D-Glyceraldehyde 3-phosphate. D-Glyceraldehyde 3-phosphate <=> Glycerone phosphate (R01015, EC 5.3.1.1). Catalysed by triosephosphate isomerase (TIM): PC1_0154.
- myo-Inositol 4-phosphate => myo-Inositol. myo-Inositol 4-phosphate + H2O <=> myo-Inositol + Orthophosphate (R01186, EC 3.1.3.25). Catalysed by myo-inositol-1(or 4)-monophosphatase: PC1_3034.
- Phytic acid => Inositol 1,2,3,5,6-pentakisphosphate. Phytic acid + H2O <=> Inositol 1,2,3,5,6-pentakisphosphate + Orthophosphate (R03372, EC 3.1.3.26). Catalysed by 4-phytase / acid phosphatase: PC1_3998.
- 1D-chiro-Inositol <=> 1-Keto-D-chiro-inositol. 1D-chiro-Inositol + NAD+ <=> 1-Keto-D-chiro-inositol + NADH + H+ (R09951, EC 1.1.1.369). Catalysed by myo-inositol 2-dehydrogenase / D-chiro-inositol 1-dehydrogenase: PC1_1336.
